Ubiquinone and other terpenoid-quinone biosynthesis - Rhizorhabdus wittichii DC-6
KEGG pathway sphd00130
Organism: Rhizorhabdus wittichii DC-6 (Prokaryotes > Bacteria > Alphaproteobacteria > Rhizorhabdus)
Projected from a reference pathway through KEGG orthologs, so not all of it need apply to this organism.
Class: Metabolism > Metabolism of cofactors and vitamins

Ubiquinone (UQ), also called coenzyme Q, and plastoquinone (PQ) are electron carriers in oxidative phosphorylation and photosynthesis, respectively. The quinoid nucleus of ubiquinone is derived from the shikimate pathway; 4-hydroxybenzoate is directly formed from chorismate in bacteria, while it can be formed from either chorismate or tyrosine in yeast. The following biosynthesis of terpenoid moiety involves reactions of prenylation, decarboxylation, and three hydroxylations alternating with three methylations. The order of these reactions are somewhat different between bacteria and yeast. Phylloquinone (vitamin K1), menaquinone (vitamin K2), and tocopherol (vitamin E) are fat-soluble vitamins. Phylloquinone is a compound present in all photosynthetic plants serving as a cofactor for photosystem I-mediated electron transport. Menaquinone is an obligatory component of the electron-transfer pathway in bacteria.

Ubiquinone biosynthesis, prokaryotes, chorismate (+ polyprenyl-PP) => ubiquinol (module M00117, partly present):
1) Chorismate <=> 4-Hydroxybenzoate. Reaction R01302. No gene is listed for this step.
2) 4-Hydroxybenzoate + all-trans-Polyprenyl diphosphate => 4-Hydroxy-3-polyprenylbenzoate. all-trans-Polyprenyl diphosphate + 4-Hydroxybenzoate <=> 4-Hydroxy-3-polyprenylbenzoate + Diphosphate (R05000, EC 2.5.1.39). Catalysed by 4-hydroxybenzoate polyprenyltransferase: HY78_13710.
3) 4-Hydroxy-3-polyprenylbenzoate => 2-Polyprenylphenol. 2-Polyprenylphenol + CO2 <=> 4-Hydroxy-3-polyprenylbenzoate (R04985, EC 4.1.1.98). Catalysed by flavin prenyltransferase: HY78_17980, HY78_22185.
4) 2-Polyprenylphenol => 2-Polyprenyl-6-hydroxyphenol. Reaction R08768. No gene is listed for this step.
5) 2-Polyprenyl-6-hydroxyphenol => 2-Polyprenyl-6-methoxyphenol. 2-Polyprenyl-6-hydroxyphenol + S-Adenosyl-L-methionine <=> 2-Polyprenyl-6-methoxyphenol + S-Adenosyl-L-homocysteine (R08769, EC 2.1.1.222). Catalysed by 2-polyprenyl-6-hydroxyphenyl methylase / 3-demethylubiquinone-9 3-methyltransferase: HY78_02800.
6) 2-Polyprenyl-6-methoxyphenol => 2-Methoxy-6-all-trans-polyprenyl-1,4-benzoquinol. 2-Polyprenyl-6-methoxyphenol + Oxygen <=> 2-Methoxy-6-all-trans-polyprenyl-1,4-benzoquinol + H2O (R12658, EC 1.14.13.-). Catalysed by 2-octaprenyl-6-methoxyphenol hydroxylase: HY78_05950.
7) 2-Methoxy-6-all-trans-polyprenyl-1,4-benzoquinol => 5-Methoxy-2-methyl-3-(all-trans-polyprenyl)benzene-1,4-diol. S-Adenosyl-L-methionine + 2-Methoxy-6-all-trans-polyprenyl-1,4-benzoquinol <=> S-Adenosyl-L-homocysteine + 5-Methoxy-2-methyl-3-(all-trans-polyprenyl)benzene-1,4-diol (R09737, EC 2.1.1.201). Catalysed by demethylmenaquinone methyltransferase / 2-methoxy-6-polyprenyl-1,4-benzoquinol methylase: ubiE (HY78_00020).
8) 5-Methoxy-2-methyl-3-(all-trans-polyprenyl)benzene-1,4-diol => 3-Demethylubiquinol. 5-Methoxy-2-methyl-3-(all-trans-polyprenyl)benzene-1,4-diol + Reduced acceptor + Oxygen <=> 3-Demethylubiquinol + Acceptor + H2O (R12067, EC 1.14.99.60). Catalysed by 3-demethoxyubiquinol 3-hydroxylase: HY78_12775.
9) 3-Demethylubiquinol => Ubiquinol. S-Adenosyl-L-methionine + 3-Demethylubiquinol <=> S-Adenosyl-L-homocysteine + Ubiquinol (R12657, EC 2.1.1.64). Catalysed by 2-polyprenyl-6-hydroxyphenyl methylase / 3-demethylubiquinone-9 3-methyltransferase: HY78_02800.

Further reactions:
- Demethylmenaquinol => Menaquinol. Demethylmenaquinol + S-Adenosyl-L-methionine <=> Menaquinol + S-Adenosyl-L-homocysteine (R09736, EC 2.1.1.163). Catalysed by demethylmenaquinone methyltransferase / 2-methoxy-6-polyprenyl-1,4-benzoquinol methylase: ubiE.
- Phylloquinone => Phylloquinol. Phylloquinone + NADH + H+ <=> Phylloquinol + NAD+ (R03816, EC 1.6.5.2). Catalysed by NAD(P)H dehydrogenase (quinone): HY78_11445; NAD(P)H dehydrogenase (quinone): HY78_03275.
- Links 2-Polyprenyl-3-methyl-6-methoxy-1,4-benzoquinone and 2-Polyprenyl-3-methyl-5-hydroxy-6-methoxy-1,4-benzoquinone. 2-Polyprenyl-3-methyl-6-methoxy-1,4-benzoquinone + Reduced acceptor + Oxygen <=> 2-Polyprenyl-3-methyl-5-hydroxy-6-methoxy-1,4-benzoquinone + Acceptor + H2O (R08775, EC 1.14.13.-). Catalysed by 3-demethoxyubiquinol 3-hydroxylase: HY78_12775.
- Menaquinone => Menaquinol. Menaquinone + H+ + NADH <=> Menaquinol + NAD+ (R02964, EC 1.6.5.2). Catalysed by NAD(P)H dehydrogenase (quinone): HY78_11445; NAD(P)H dehydrogenase (quinone): HY78_03275.
- 3-(4-Hydroxyphenyl)pyruvate => Homogentisate. 3-(4-Hydroxyphenyl)pyruvate + Oxygen <=> Homogentisate + CO2 (R02521, EC 1.13.11.27). Catalysed by 4-hydroxyphenylpyruvate dioxygenase: HY78_04900.
- 4-Hydroxybenzoyl-CoA => 4-Hydroxybenzoate. 4-Hydroxybenzoyl-CoA + H2O <=> 4-Hydroxybenzoate + CoA (R01301, EC 3.1.2.23). Catalysed by 4-hydroxybenzoyl-CoA thioesterase: HY78_22590.
- 2-Polyprenyl-6-methoxyphenol + Oxygen <=> 2-Polyprenyl-6-methoxy-1,4-benzoquinone + H2O (R08773, EC 1.14.13.-). Catalysed by 2-octaprenyl-6-methoxyphenol hydroxylase: HY78_05950.
- 2-Polyprenyl-6-methoxy-1,4-benzoquinone + S-Adenosyl-L-methionine <=> 2-Polyprenyl-3-methyl-6-methoxy-1,4-benzoquinone + S-Adenosyl-L-homocysteine (R08774). Catalysed by demethylmenaquinone methyltransferase / 2-methoxy-6-polyprenyl-1,4-benzoquinol methylase: ubiE.

Compounds on the reference map, across all species:
L-Tyrosine; 4-Hydroxybenzoate; p-Coumaroyl-CoA; Chorismate; Geranyl diphosphate; Geranylgeranyl diphosphate; Ubiquinol; trans-Cinnamate; Homogentisate; 4-Coumarate; Menaquinone; Isochorismate; 3-(4-Hydroxyphenyl)pyruvate; Phylloquinone; alpha-Tocopherol; gamma-Tocopherol; 2-Succinylbenzoate; 4-Hydroxybenzoyl-CoA; 2-Succinylbenzoyl-CoA; Phylloquinol; 1,4-Dihydroxy-2-naphthoate; (R)-3-(4-Hydroxyphenyl)lactate; 4-(beta-D-Glucosyloxy)benzoate; all-trans-Nonaprenyl diphosphate; Phytyl diphosphate; 2-Polyprenylphenol; (1R,6R)-6-Hydroxy-2-succinylcyclohexa-2,4-diene-1-carboxylate; Menaquinol; all-trans-Polyprenyl diphosphate; 4-Hydroxy-3-polyprenylbenzoate; Vitamin K1 epoxide; Spirodilactone; Geranylhydroquinone; 2-Phytyl-1,4-naphthoquinone; delta-Tocopherol; beta-Tocopherol; alpha-Tocotrienol; beta-Tocotrienol; gamma-Tocotrienol; delta-Tocotrienol; 1,4-Dihydroxy-2-naphthoyl-CoA; 2-Methyl-6-phytylquinol; 2,3-Dimethyl-5-phytylquinol; 2-Succinyl-5-enolpyruvyl-6-hydroxy-3-cyclohexene-1-carboxylate; Plastoquinol-9; Futalosine; Dehypoxanthine futalosine; Cyclic dehypoxanthine futalosine; 1,4-Dihydroxy-6-naphthoate; Shikonin; 2-Polyprenyl-6-hydroxyphenol; 2-Polyprenyl-6-methoxyphenol; 3,4-Dihydroxy-5-polyprenylbenzoate; 3-Methoxy-4-hydroxy-5-polyprenylbenzoate; 2-Methyl-6-solanyl-1,4-benzoquinol; Geranyl-hydroxybenzoate; 3''-Hydroxy-geranylhydroquinone; Deoxyshikonin; Dihydroechinofuran; Dihydroshikonofuran; Demethylmenaquinol; 2-Methoxy-6-all-trans-polyprenyl-1,4-benzoquinol; 5-Methoxy-2-methyl-3-(all-trans-polyprenyl)benzene-1,4-diol; 2,3-Epoxymenaquinone; 6-Geranylgeranyl-2-methylbenzene-1,4-diol; 6-Geranylgeranyl-2,3-dimethylbenzene-1,4-diol; 3-[(1-Carboxyvinyl)oxy]benzoate; 6-Amino-6-deoxyfutalosine; Demethylphylloquinol; 3-Demethylubiquinol; 2-Carboxy-1,4-naphthoquinone

Related pathways:
- Oxidative phosphorylation; Phenylalanine, tyrosine and tryptophan biosynthesis; Terpenoid backbone biosynthesis
